Lactobacillus rhamnosus strain Lrh4 (Tjmoutinho/Lactobacillus): Reactions with no subsystem (part 2 of 2)
Organism: Lacticaseibacillus rhamnosus
299 reactions and 230 genes.

154. diacylglycerol kinase (n-C14:1), EC 2.7.1.107
   ATP + 1,2-Diacyl-sn-glycerol ditetradec-7-enoyl <-> ADP + 1,2-ditetradec-7-enoyl-sn-glycerol 3-phosphate  (cytosol)
   Genes: 47715_._155_._peg_._680

155. CDP-diacylglycerol synthetase (n-C14:1), EC 2.7.7.41
   CTP + 1,2-ditetradec-7-enoyl-sn-glycerol 3-phosphate <-> PPi + H+ + CDP-1,2-ditetradec-7-enoylglycerol  (cytosol)
   Genes: 47715_._155_._peg_._2385

156. O3-acetyl-L-serine:thiosulfate 2-amino-2-carboxyethyltransferase (reducing, L-cysteine-forming), EC 2.5.1.47, 2.5.1.49
   H2S2O3 + O-Acetyl-L-serine + trdrd -> Acetate + H+ + Sulfite + L-Cysteine + trdox  (cytosol)
   Genes: 47715_._155_._peg_._2238

157. citrate oxaloacetate-lyase (forming acetate from the pro-S carboxymethyl group of citrate), EC 4.1.3.6
   Citrate <-> Acetate + Oxaloacetate  (cytosol)
   Genes: 47715_._155_._peg_._857 or 47715_._155_._peg_._856 or 47715_._155_._peg_._858

158. NADH dehydrogenase (menaquinone-8 & 0 protons), EC 1.6.5.3
   NADH + H+ + Menaquinone 8 -> NAD + Menaquinol 8  (cytosol)
   Genes: 47715_._155_._peg_._1979

159. quinone reductase, EC 1.6.5.2, 1.6.5.3
   NADH + H+ + 2-Demethylmenaquinone 8 -> NAD + 2-Demethylmenaquinol 8  (cytosol)
   Genes: 47715_._155_._peg_._1979

160. rxn02687, EC 1.1.1.379, 1.2.1.-
   NAD + (R)-Mandelate <-> NADH + H+ + Benzoylformate  (cytosol)
   Genes: 47715_._155_._peg_._1843

161. 4-methyl-pentanoyl-ACP:malonyl-[acyl-carrier-protein] C-acyltransferase (decarboxylating), EC 2.3.1.0
   Malonyl-acyl-carrierprotein- + 4-methyl-pentanoyl-ACP -> CO2 + ACP + 6-methyl-3-oxo-heptanoyl-ACP  (cytosol)
   Genes: 47715_._155_._peg_._1627 and 47715_._155_._peg_._1632

162. ATP:sedoheptulose 1-phosphotransferase, EC 2.7.1.3
   ATP + Volemulose <-> ADP + Sedoheptulose 1-phosphate  (cytosol)
   Genes: 47715_._155_._peg_._2072

163. reduced-riboflavin:NAD+ oxidoreductase, EC 1.5.1.30, 1.5.1.41
   NADH + 2 H+ + Riboflavin <-> NAD + Reduced riboflavin  (cytosol)
   Genes: 47715_._155_._peg_._518

164. 2-Acetolactate carboxy-lyase, EC 4.1.1.5
   H+ + ALCTT -> CO2 + ACTN  (cytosol)
   Genes: 47715_._155_._peg_._154

165. NAD kinase (dTTP), EC 2.7.1.23
   NAD + TTP <-> NADP + H+ + dTDP  (cytosol)
   Genes: 47715_._155_._peg_._1906

166. methionyl aminopeptidase
   H2O + gly-pro-L -> Glycine + L-Proline  (cytosol)
   Genes: 47715_._155_._peg_._2155 or (47715_._155_._peg_._2111 or 47715_._155_._peg_._522)

167. FACOAL150(anteiso), EC 6.2.1.3
   ATP + CoA + fa4 -> PPi + AMP + fa4coa  (cytosol)
   Genes: 47715_._155_._peg_._2638

168. lactate oxidation, EC 1.1.2.3
   L-Lactate + Ubiquinone-8 -> Pyruvate + Ubiquinol-8  (cytosol)
   Genes: 47715_._155_._peg_._1154 or 47715_._155_._peg_._181 or 47715_._155_._peg_._2461 or 47715_._155_._peg_._984

169. 2-Acetolactate pyruvate-lyase (carboxylating), EC 2.2.1.6
   TPP + ALCTT <-> Pyruvate + 2-Hydroxyethyl-ThPP  (cytosol)
   Genes: 47715_._155_._peg_._838

170. 6-methyl-heptanoyl-ACP:malonyl-[acyl-carrier-protein] C-acyltransferase (decarboxylating), EC 2.3.1.0
   Malonyl-acyl-carrierprotein- + 6-methyl-heptanoyl-ACP -> CO2 + ACP + 8-methyl-3-oxo-nonanoyl-ACP  (cytosol)
   Genes: 47715_._155_._peg_._1627 and 47715_._155_._peg_._1632

171. isopentadecanoyl-Diacylglycerol kinase, EC 2.7.1.107
   ATP + 1,2-Diisopentadecanoyl-sn-glycerol <-> ADP + 1,2-diisopentadecanoyl-sn-glycerol 3-phosphate  (cytosol)
   Genes: 47715_._155_._peg_._680

172. isopentadecanoyl-phosphatidate cytidylyltransferase, EC 2.7.7.41
   CTP + 1,2-diisopentadecanoyl-sn-glycerol 3-phosphate <-> PPi + H+ + CDP-1,2-diisopentadecanoylglycerol  (cytosol)
   Genes: 47715_._155_._peg_._2385

173. Biuret amidohydrolase, EC 3.5.1.84
   H2O + H+ + Biuret <-> CO2 + NH3 + Urea  (cytosol)
   Genes: 47715_._155_._peg_._1041

174. D-ribose aldose-ketose-isomerase, EC 5.3.1.20
   D-Ribose <-> D-Ribulose  (cytosol)
   Genes: 47715_._155_._peg_._1871

175. diacylglycerol kinase (n-C18:1), EC 2.7.1.107
   ATP + 1,2-Diacyl-sn-glycerol dioctadec-11-enoyl <-> ADP + 1,2-dioctadec-11-enoyl-sn-glycerol 3-phosphate  (cytosol)
   Genes: 47715_._155_._peg_._680

176. CDP-diacylglycerol synthetase (n-C18:1), EC 2.7.7.41
   CTP + 1,2-dioctadec-11-enoyl-sn-glycerol 3-phosphate <-> PPi + H+ + CDP-1,2-dioctadec-11-enoylglycerol  (cytosol)
   Genes: 47715_._155_._peg_._2385

177. diacylglycerol kinase (n-C16:0), EC 2.7.1.107
   ATP + 1,2-Diacyl-sn-glycerol dihexadecanoyl <-> ADP + 1,2-dihexadecanoyl-sn-glycerol 3-phosphate  (cytosol)
   Genes: 47715_._155_._peg_._680

178. CDP-diacylglycerol synthetase (n-C16:0), EC 2.7.7.41
   CTP + 1,2-dihexadecanoyl-sn-glycerol 3-phosphate <-> PPi + H+ + CDP-1,2-dihexadecanoylglycerol  (cytosol)
   Genes: 47715_._155_._peg_._2385

179. isopentadecanoyl-lipoteichoic acid synthesis (n=24), unlinked, D-alanine substituted
   24 ATP + 24 D-Alanine + Isopentadecanoyllipoteichoic acid (n=24), linked, unsubstituted -> 24 PPi + 24 AMP + 48 H+ + Isopentadecanoyllipoteichoic acid (n=24), linked, D-alanine substituted  (cytosol)
   Genes: 47715_._155_._peg_._2609

180. Undecaprenyl-diphospho-N-acetylmuramoyl-(N-acetylglucosamine)-, EC 6.3.1.2
   ATP + NH3 + Undecaprenyl-diphospho-N-acetylmuramoyl-(N-acetylglucosamine)-L-alanyl-D-glutamyl-L-lysyl-D-alanyl-D-alanine -> ADP + Phosphate + H+ + Undecaprenyl-diphospho-N-acetylmuramoyl-(N-acetylglucosamine)-L-alanyl-D-glutaminyl-L-lysyl-D-alanyl-D-alanine  (cytosol)
   Genes: 47715_._155_._peg_._532

181. guanylate kinase (GMP:dATP)
   H+ + dATP + GMP <-> GDP + dADP  (cytosol)
   Genes: 47715_._155_._peg_._1261

182. rxn03282, EC 1.1.1.1
   NAD + 5beta-Cholestane-3alpha,7alpha,26-triol <-> NADH + H+ + 3alpha,7alpha-Dihydroxy-5beta-cholestan-26-al  (cytosol)
   Genes: 47715_._155_._peg_._1388 or 47715_._155_._peg_._1765

183. Isomaltose 6-alpha-D-glucanohydrolase, EC 3.2.1.10
   H2O + Brachiose -> 2 D-Glucose  (cytosol)
   Genes: 47715_._155_._peg_._1395

184. RNA transcription
   -> RNA transcription  (cytosol)
   Genes: 47715_._155_._peg_._1201 and 47715_._155_._peg_._1202 and 47715_._155_._peg_._1600 and 47715_._155_._peg_._1601 and 47715_._155_._peg_._202 and 47715_._155_._peg_._2391 and 47715_._155_._peg_._611 and 47715_._155_._peg_._623 and 47715_._155_._peg_._69

185. N-Methylhexanamide amidohydrolase, EC 3.5.1.39
   H2O + N-Methylhexanamide <-> Methanamine + Hexanoate  (cytosol)
   Genes: 47715_._155_._peg_._633 or 47715_._155_._peg_._634

186. ATP:[protein]-L-tyrosine O-phosphotransferase (receptor-type), EC 2.7.10.1, 2.7.10.2, 2.7.12.1
   ATP + Protein tyrosine <-> ADP + Protein tyrosine phosphate  (cytosol)
   Genes: 47715_._155_._peg_._591

187. alpha-D-Hexose 1-phosphate 1,6-phosphomutase, EC 5.4.2.2
   alpha-D-Hexose 1-phosphate <-> alpha-D-Hexose 6-phosphate  (cytosol)
   Genes: 47715_._155_._peg_._739

188. isotetradecanoyl-lipoteichoic acid synthesis (n=24), unlinked, D-alanine substituted
   24 ATP + 24 D-Alanine + Isotetradecanoyllipoteichoic acid (n=24), linked, unsubstituted -> 24 PPi + 24 AMP + 48 H+ + Isotetradecanoyllipoteichoic acid (n=24), linked, D-alanine substituted  (cytosol)
   Genes: 47715_._155_._peg_._2609

189. aminopeptidase, EC 3.4.13.18
   H2O + Ala-Leu -> L-Alanine + L-Leucine  (cytosol)
   Genes: 47715_._155_._peg_._2155 or (47715_._155_._peg_._2111 or 47715_._155_._peg_._522)

190. Secondary_alcohol:NAD+ oxidoreductase, EC 1.1.1.1
   NAD + Secondary alcohol <-> NADH + H+ + Ketone  (cytosol)
   Genes: 47715_._155_._peg_._1388 or 47715_._155_._peg_._1765

191. myristoyl-lipoteichoic acid synthesis (n=24), linked, glucose substituted, EC 2.4.1.52
   24 UDP-glucose + Myristoyllipoteichoic acid (n=24), linked, unsubstituted <-> 24 UDP + Myristoyllipoteichoic acid (n=24), linked, glucose substituted  (cytosol)
   Genes: 47715_._155_._peg_._2114 or 47715_._155_._peg_._2115 or 47715_._155_._peg_._2762 or 47715_._155_._peg_._2763

192. FACOAL170(anteiso), EC 6.2.1.3
   ATP + CoA + fa12 -> PPi + AMP + fa12coa  (cytosol)
   Genes: 47715_._155_._peg_._2638

193. Protein biosynthesis
   -> Protein biosynthesis  (cytosol)
   Genes: (47715_._155_._peg_._1080 or 47715_._155_._peg_._1081) and (47715_._155_._peg_._1529 or 47715_._155_._peg_._319) and (47715_._155_._peg_._1558 or 47715_._155_._peg_._691) and (47715_._155_._peg_._1730 or 47715_._155_._peg_._1801) and (47715_._155_._peg_._1899 or 47715_._155_._peg_._913) and (47715_._155_._peg_._235 or 47715_._155_._peg_._845) and (47715_._155_._peg_._2665 or 47715_._155_._peg_._2666) and 47715_._155_._peg_._1169 and 47715_._155_._peg_._1171 and 47715_._155_._peg_._1172 and 47715_._155_._peg_._1173 and 47715_._155_._peg_._1174 and 47715_._155_._peg_._1175 and 47715_._155_._peg_._1176 and 47715_._155_._peg_._1177 and 47715_._155_._peg_._1178 and 47715_._155_._peg_._1179 and 47715_._155_._peg_._1180 and 47715_._155_._peg_._1181 and 47715_._155_._peg_._1182 and 47715_._155_._peg_._1183 and 47715_._155_._peg_._1184 and 47715_._155_._peg_._1185 and 47715_._155_._peg_._1186 and 47715_._155_._peg_._1187 and 47715_._155_._peg_._1188 and 47715_._155_._peg_._1189 and 47715_._155_._peg_._1190 and 47715_._155_._peg_._1196 and 47715_._155_._peg_._1197 and 47715_._155_._peg_._1283 and 47715_._155_._peg_._1284 and 47715_._155_._peg_._1285 and 47715_._155_._peg_._1481 and 47715_._155_._peg_._163 and 47715_._155_._peg_._1660 and 47715_._155_._peg_._1817 and 47715_._155_._peg_._1835 and 47715_._155_._peg_._1923 and 47715_._155_._peg_._2046 and 47715_._155_._peg_._2047 and 47715_._155_._peg_._2170 and 47715_._155_._peg_._2332 and 47715_._155_._peg_._2342 and 47715_._155_._peg_._246 and 47715_._155_._peg_._2623 and 47715_._155_._peg_._2658 and 47715_._155_._peg_._2714 and 47715_._155_._peg_._2766 and 47715_._155_._peg_._2802 and 47715_._155_._peg_._296 and 47715_._155_._peg_._297 and 47715_._155_._peg_._36 and 47715_._155_._peg_._385 and 47715_._155_._peg_._425 and 47715_._155_._peg_._5 and 47715_._155_._peg_._50 and 47715_._155_._peg_._52 and 47715_._155_._peg_._523 and 47715_._155_._peg_._525 and 47715_._155_._peg_._598 and 47715_._155_._peg_._6 and 47715_._155_._peg_._603 and 47715_._155_._peg_._622 and 47715_._155_._peg_._624 and 47715_._155_._peg_._625 and 47715_._155_._peg_._626 and 47715_._155_._peg_._66 and 47715_._155_._peg_._670 and 47715_._155_._peg_._671 and 47715_._155_._peg_._676 and 47715_._155_._peg_._690 and 47715_._155_._peg_._965 and 47715_._155_._peg_._971 and 47715_._155_._peg_._976

194. D-Mannitol-1-phosphate:NAD+ 5-oxidoreductase, EC 1.1.1.17
   NAD + D-mannitol-1-phosphate <-> NADH + H+ + D-fructose-6-phosphate  (cytosol)
   Genes: 47715_._155_._peg_._2833 or 47715_._155_._peg_._2833

195. ITP:D-fructose-6-phosphate 1-phosphotransferase, EC 2.7.1.11
   ITP + D-fructose-6-phosphate <-> H+ + IDP + D-fructose-1,6-bisphosphate  (cytosol)
   Genes: 47715_._155_._peg_._497

196. UTP:D-fructose-6-phosphate 1-phosphotransferase, EC 2.7.1.11
   UTP + D-fructose-6-phosphate <-> UDP + H+ + D-fructose-1,6-bisphosphate  (cytosol)
   Genes: 47715_._155_._peg_._497

197. ADP:D-fructose-6-phosphate 1-phosphotransferase, EC 2.7.1.146
   ADP + D-fructose-6-phosphate <-> AMP + 2 H+ + D-fructose-1,6-bisphosphate  (cytosol)
   Genes: 47715_._155_._peg_._2082

198. CTP:D-fructose-6-phosphate 1-phosphotransferase, EC 2.7.1.11
   CTP + D-fructose-6-phosphate <-> H+ + CDP + D-fructose-1,6-bisphosphate  (cytosol)
   Genes: 47715_._155_._peg_._497

199. D-mannose-6-phosphate aldose-ketose-isomerase, EC 5.3.1.8
   D-mannose-6-phosphate <-> D-fructose-6-phosphate  (cytosol)
   Genes: 47715_._155_._peg_._2126

200. D-glucose-6-phosphate aldose-ketose-isomerase, EC 5.3.1.9
   D-glucose-6-phosphate <-> D-fructose-6-phosphate  (cytosol)
   Genes: 47715_._155_._peg_._1788

201. 12-methyl-tridecanoyl-ACP:malonyl-[acyl-carrier-protein] C-acyltransferase (decarboxylating), EC 2.3.1.0
   Malonyl-acyl-carrierprotein- + 12-methyl-tridecanoyl-ACP -> CO2 + ACP + 14-methyl-3-oxo-pentadecanoyl-ACP  (cytosol)
   Genes: 47715_._155_._peg_._1627 and 47715_._155_._peg_._1632

202. isohexadecanoyl-Diacylglycerol kinase, EC 2.7.1.107
   ATP + 1,2-Diisohexadecanoyl-sn-glycerol <-> ADP + 1,2-diisohexadecanoyl-sn-glycerol 3-phosphate  (cytosol)
   Genes: 47715_._155_._peg_._680

203. isohexadecanoyl-phosphatidate cytidylyltransferase, EC 2.7.7.41
   CTP + 1,2-diisohexadecanoyl-sn-glycerol 3-phosphate <-> PPi + H+ + CDP-1,2-diisohexadecanoylglycerol  (cytosol)
   Genes: 47715_._155_._peg_._2385

204. palmitoyl-lipoteichoic acid synthesis (n=24), unlinked, D-alanine substituted
   24 ATP + 24 D-Alanine + Palmitoyllipoteichoic acid (n=24), linked, unsubstituted -> 24 PPi + 24 AMP + 48 H+ + Palmitoyllipoteichoic acid (n=24), linked, D-alanine substituted  (cytosol)
   Genes: 47715_._155_._peg_._2609

205. isohexadecanoyl-lipoteichoic acid synthesis (n=24), unlinked, D-alanine substituted
   24 ATP + 24 D-Alanine + Isohexadecanoyllipoteichoic acid (n=24), linked, unsubstituted -> 24 PPi + 24 AMP + 48 H+ + Isohexadecanoyllipoteichoic acid (n=24), linked, D-alanine substituted  (cytosol)
   Genes: 47715_._155_._peg_._2609

206. Sepiapterin aminohydrolase, EC 3.5.4.24
   H2O + H+ + Sepiapterin <-> NH3 + Xanthopterin-B2  (cytosol)
   Genes: 47715_._155_._peg_._1888

207. fatty-acid--CoA ligase (hexadecenoate), peroxisomal
   ATP + CoA + hexadecenoate -> PPi + AMP + Hexadecenoyl-CoA  (cytosol)
   Genes: 47715_._155_._peg_._2638

208. Maltodextrin glucosidase (dextrin)
   5 H2O + Dextrin -> 6 D-Glucose  (cytosol)
   Genes: 47715_._155_._peg_._1395

209. anteisopentadecanoyl-lipoteichoic acid synthesis (n=24), linked, glucose substituted, EC 2.4.1.52
   24 UDP-glucose + Anteisopentadecanoyllipoteichoic acid (n=24), linked, unsubstituted <-> 24 UDP + Anteisopentadecanoyllipoteichoic acid (n=24), linked, glucose substituted  (cytosol)
   Genes: 47715_._155_._peg_._2114 or 47715_._155_._peg_._2115 or 47715_._155_._peg_._2762 or 47715_._155_._peg_._2763

210. UDPglucosamine 4-epimerase, EC 5.1.3.16
   UDP-glucosamine <-> UDP-galactosamine  (cytosol)
   Genes: 47715_._155_._peg_._2854 or 47715_._155_._peg_._865

211. Arbutin 6-phosphate glucohydrolase, EC 3.2.1.86
   H2O + Arbutin-6P <-> D-glucose-6-phosphate + Quinol  (cytosol)
   Genes: 47715_._155_._peg_._1706 or 47715_._155_._peg_._2466 or 47715_._155_._peg_._2971

212. 6-phospho-beta-glucosidase
   H2O + Salicin-6P -> D-glucose-6-phosphate + Saligenin  (cytosol)
   Genes: 47715_._155_._peg_._1706 or 47715_._155_._peg_._2466 or 47715_._155_._peg_._2971

213. ATP:erythritol 4-phosphotransferase, EC 2.7.1.27
   ATP + Phycite <-> ADP + D-Erythritol 4-phosphate  (cytosol)
   Genes: 47715_._155_._peg_._1364 or 47715_._155_._peg_._188

214. 3-Oxooctodecanoyl-ACP:malonyl-[acyl-carrier-protein] C-acyltransferase (decarboxylating), EC 2.3.1.0
   hexadecanoyl-acp + Malonyl-acyl-carrierprotein- -> CO2 + ACP + 3-Oxooctodecanoyl-ACP  (cytosol)
   Genes: 47715_._155_._peg_._1627 and 47715_._155_._peg_._1632

215. rxn04132
   H2O + 5-Hydroxyisourate -> CO2 + H+ + (R)-Allantoin  (cytosol)

216. L-Lactate dehydrogenase (menaquinone), EC 1.1.2.3
   L-Lactate + Menaquinone 8 -> Pyruvate + Menaquinol 8  (cytosol)
   Genes: 47715_._155_._peg_._1154 or 47715_._155_._peg_._181 or 47715_._155_._peg_._2461 or 47715_._155_._peg_._984

217. ATP:viomycin O-phosphotransferase, EC 2.7.1.103
   ATP + Viomycin <-> ADP + H+ + O-Phosphoviomycin  (cytosol)
   Genes: 47715_._155_._peg_._680

218. anteisopentadecanoyl-Diacylglycerol kinase, EC 2.7.1.107
   ATP + 1,2-Dianteisopentadecanoyl-sn-glycerol <-> ADP + 1,2-dianteisopentadecanoyl-sn-glycerol 3-phosphate  (cytosol)
   Genes: 47715_._155_._peg_._680

219. anteisopentadecanoyl-phosphatidate cytidylyltransferase, EC 2.7.7.41
   CTP + 1,2-dianteisopentadecanoyl-sn-glycerol 3-phosphate <-> PPi + H+ + CDP-1,2-dianteisopentadecanoylglycerol  (cytosol)
   Genes: 47715_._155_._peg_._2385

220. anteisopentadecanoyl-lipoteichoic acid synthesis (n=24), unlinked, D-alanine substituted
   24 ATP + 24 D-Alanine + Anteisopentadecanoyllipoteichoic acid (n=24), linked, unsubstituted -> 24 PPi + 24 AMP + 47 H+ + Anteisopentadecanoyllipoteichoic acid (n=24), linked, D-alanine substituted  (cytosol)
   Genes: 47715_._155_._peg_._2609

221. ATP:protein-L-histidine N(pi)-phosphotransferase, EC 2.7.13.1
   ATP + Protein histidine <-> ADP + H+ + Protein N-pros-phosphohistidine  (cytosol)
   Genes: 47715_._155_._peg_._136 or 47715_._155_._peg_._451

222. L-Serine hydro-lyase (adding homocysteine), EC 4.2.1.22
   L-Serine + Selenohomocysteine <-> H2O + Selenocystathionine  (cytosol)
   Genes: 47715_._155_._peg_._265

223. FACOAL140(ISO), EC 6.2.1.3
   ATP + CoA + fa1 -> PPi + AMP + fa1coa  (cytosol)
   Genes: 47715_._155_._peg_._2638

224. isotetradecanoyl-lipoteichoic acid synthesis (n=24), linked, glucose substituted, EC 2.4.1.52
   24 UDP-glucose + Isotetradecanoyllipoteichoic acid (n=24), linked, unsubstituted <-> 24 UDP + Isotetradecanoyllipoteichoic acid (n=24), linked, glucose substituted  (cytosol)
   Genes: 47715_._155_._peg_._2114 or 47715_._155_._peg_._2115 or 47715_._155_._peg_._2762 or 47715_._155_._peg_._2763

225. rxn06750, EC 2.4.99.8
   CMP-N-acetylneuraminate + GM2 <-> CMP + H+ + GD2  (cytosol)
   Genes: 47715_._155_._peg_._1255

226. PPTT, EC 2.5.1.-, 2.5.1.33
   Isopentenyldiphosphate + pendp -> PPi + H+ + all-trans-Hexaprenyl diphosphate  (cytosol)
   Genes: (47715_._155_._peg_._1064 or 47715_._155_._peg_._450) or 47715_._155_._peg_._1063

227. trans-hexaprenyltranstransferase, EC 2.5.1.-, 2.5.1.30
   Isopentenyldiphosphate + all-trans-Hexaprenyl diphosphate -> PPi + H+ + all-trans-Heptaprenyl diphosphate  (cytosol)
   Genes: (47715_._155_._peg_._1064 or 47715_._155_._peg_._450) and 47715_._155_._peg_._1063

228. rxn12008, EC 2.5.1.-
   Isopentenyldiphosphate + all-trans-Heptaprenyl diphosphate -> PPi + H+ + Farnesylfarnesylgeraniol  (cytosol)

229. [Protein]-L-serine epimerase, EC 5.1.1.16
   Protein serine <-> [Protein]-D-serine  (cytosol)
   Genes: 47715_._155_._peg_._2607

230. FACOAL170(ISO), EC 6.2.1.3
   ATP + CoA + fa11 -> PPi + AMP + fa11coa  (cytosol)
   Genes: 47715_._155_._peg_._2638

231. CMP-N-acetylneuraminate:alpha-N-acetylneuraminyl-2,3-beta-D-galactoside alpha-2,8-N-acetylneuraminyltransferase, EC 2.4.99.8
   CMP-N-acetylneuraminate + alpha-N-Acetylneuraminyl-2,3-beta-D-galactosyl-R <-> CMP + H+ + alpha-N-Acetylneuraminyl-2,8-alpha-N-acetylneuraminyl-2,3-beta-D- galactosyl-R  (cytosol)
   Genes: 47715_._155_._peg_._1255

232. S-Methyl-3-phospho-1-thio-D-glycerate phosphohydrolase, EC 3.1.3.14
   H2O + S-Methyl-3-phospho-1-thio-D-glycerate <-> Phosphate + H+ + S-Methyl-1-thio-D-glycerate  (cytosol)
   Genes: 47715_._155_._peg_._2365

233. isohexadecanoyl-lipoteichoic acid synthesis (n=24), linked, glucose substituted, EC 2.4.1.52
   24 UDP-glucose + Isohexadecanoyllipoteichoic acid (n=24), linked, unsubstituted <-> 24 UDP + Isohexadecanoyllipoteichoic acid (n=24), linked, glucose substituted  (cytosol)
   Genes: 47715_._155_._peg_._2114 or 47715_._155_._peg_._2115 or 47715_._155_._peg_._2762 or 47715_._155_._peg_._2763

234. Lysolecithin 2,3-acylmutase, EC 5.4.1.1
   3-Lysolecithin <-> 2-Lysolecithin  (cytosol)
   Genes: 47715_._155_._peg_._1224 or 47715_._155_._peg_._703

235. FACOAL150(ISO), EC 6.2.1.3
   ATP + CoA + fa3 -> PPi + AMP + fa3coa  (cytosol)
   Genes: 47715_._155_._peg_._2638

236. CoA,glutathione:NADP+ oxidoreductase (disulfide-forming), EC 1.8.1.10
   NADP + CoA + GSH <-> NADPH + CoA-glutathione  (cytosol)
   Genes: 47715_._155_._peg_._2984

237. Dihydrolipoamide:NAD+ oxidoreductase, EC 1.8.1.4
   NAD + Dihydrolipoamide <-> NADH + H+ + Lipoamide  (cytosol)
   Genes: 47715_._155_._peg_._1152 or 47715_._155_._peg_._1153

238. 2-oxoglutarate:[dihydrolipoyllysine-residue succinyltransferase]-lipoyllysine 2-oxidoreductase (decarboxylating, acceptor-succinylating), EC 1.2.4.2
   2-Oxoglutarate + H+ + Lipoamide <-> CO2 + S-Succinyldihydrolipoamide  (cytosol)
   Genes: 47715_._155_._peg_._2207

239. diacylglycerol kinase (n-C12:0), EC 2.7.1.107
   ATP + 1,2-Diacyl-sn-glycerol didodecanoyl <-> ADP + 1,2-didodecanoyl-sn-glycerol 3-phosphate  (cytosol)
   Genes: 47715_._155_._peg_._680

240. CDP-diacylglycerol synthetase (n-C12:0), EC 2.7.7.41
   CTP + 1,2-didodecanoyl-sn-glycerol 3-phosphate <-> PPi + H+ + CDP-1,2-didodecanoylglycerol  (cytosol)
   Genes: 47715_._155_._peg_._2385

241. 6-phospho-beta-D-glucosyl-(1->4)-D-glucose 6-phosphoglucohydrolase, EC 3.2.1.86
   H2O + cellobiose 6-phoshate -> D-Glucose + D-glucose-6-phosphate  (cytosol)
   Genes: (47715_._155_._peg_._1706 or 47715_._155_._peg_._2466 or 47715_._155_._peg_._2971) or (47715_._155_._peg_._1706 or 47715_._155_._peg_._2466 or 47715_._155_._peg_._2971)

242. Undecaprenyl-diphospho-N-acetylmuramoyl-(N-acetylglucosamine)-, EC 6.3.1.2
   ATP + NH3 + Undecaprenyl-diphospho-N-acetylmuramoyl--N-acetylglucosamine-L-ala-D-glu-meso-2-6-diaminopimeloyl-D-ala-D-ala -> ADP + Phosphate + H+ + Undecaprenyl-diphospho-N-acetylmuramoyl-(N-acetylglucosamine)-L-alanyl-D-glutaminyl-meso-2,6-diaminopimeloyl-D-alanyl-D-alanine  (cytosol)
   Genes: 47715_._155_._peg_._532

243. rxn03931, EC 3.7.1.-
   H2O + DKDI -> H+ + DKH  (cytosol)
   Genes: 47715_._155_._peg_._103

244. ATP:5-dehydro-2-deoxy-D-gluconate 6-phosphotransferase
   ATP + DKH <-> ADP + H+ + DKHP  (cytosol)
   Genes: 47715_._155_._peg_._101 and 47715_._155_._peg_._102

245. adenylate kinase (Inorganic triphosphate)
   AMP + Triphosphate <-> ADP + PPi  (cytosol)
   Genes: 47715_._155_._peg_._312

246. rxn04133
   H2O + 5-Hydroxyisourate -> CO2 + H+ + Allantoin  (cytosol)

247. Acetamide amidohydrolase, EC 3.5.1.4
   H2O + Acetamide -> NH3 + Acetate  (cytosol)
   Genes: 47715_._155_._peg_._2946

248. 8-methyl-nonanoyl-ACP:malonyl-[acyl-carrier-protein] C-acyltransferase (decarboxylating), EC 2.3.1.0
   Malonyl-acyl-carrierprotein- + 8-methyl-nonanoyl-ACP -> CO2 + ACP + 10-methyl-3-oxo-undecanoyl-ACP  (cytosol)
   Genes: 47715_._155_._peg_._1627 and 47715_._155_._peg_._1632

249. hydrogen peroxide reductase (thioredoxin), EC 1.11.1.-
   H2O2 + trdrd -> 2 H2O + trdox  (cytosol)
   Genes: Thioredoxin or Thioredoxin

250. isotetradecanoyl-Diacylglycerol kinase, EC 2.7.1.107
   ATP + 1,2-Diisotetradecanoyl-sn-glycerol <-> ADP + 1,2-diisotetradecanoyl-sn-glycerol 3-phosphate  (cytosol)
   Genes: 47715_._155_._peg_._680

251. isotetradecanoyl-phosphatidate cytidylyltransferase, EC 2.7.7.41
   CTP + 1,2-diisotetradecanoyl-sn-glycerol 3-phosphate <-> PPi + H+ + CDP-1,2-diisotetradecanoylglycerol  (cytosol)
   Genes: 47715_._155_._peg_._2385

252. S-Alkyl-L-cysteine S-oxide alkyl-sulfenate-lyase, EC 4.4.1.4
   S-Alkyl-L-cysteine S-oxide <-> Dehydroalanine + Alkyl sulfenate  (cytosol)
   Genes: 47715_._155_._peg_._1915

253. fatty-acid--CoA ligase (octadecenoate)
   ATP + CoA + octadecenoate -> PPi + AMP + Octadecenoyl-CoA  (cytosol)
   Genes: 47715_._155_._peg_._2638

254. diacylglycerol kinase (n-C14:0), EC 2.7.1.107
   ATP + 1,2-Diacyl-sn-glycerol ditetradecanoyl <-> ADP + 1,2-ditetradecanoyl-sn-glycerol 3-phosphate  (cytosol)
   Genes: 47715_._155_._peg_._680

255. CDP-diacylglycerol synthetase (n-C14:0), EC 2.7.7.41
   CTP + 1,2-ditetradecanoyl-sn-glycerol 3-phosphate <-> PPi + H+ + CDP-1,2-ditetradecanoylglycerol  (cytosol)
   Genes: 47715_._155_._peg_._2385

256. 2-dehydropantoate formaldehyde-lyase (3-methyl-2-oxobutanoate-forming), EC 2.1.2.11, 4.1.2.12
   2-Dehydropantoate <-> Formaldehyde + 3-Methyl-2-oxobutanoate  (cytosol)
   Genes: 47715_._155_._peg_._1577 or 47715_._155_._peg_._1578

257. formaldehyde:NAD+ oxidoreductase (mycothiol-formylating), EC 1.2.1.-, 1.2.1.66
   NAD + Formaldehyde + Mycothiol <-> NADH + H+ + S-Formylmycothiol  (cytosol)
   Genes: 47715_._155_._peg_._1843

258. 10-methyl-undecanoyl-ACP:malonyl-[acyl-carrier-protein] C-acyltransferase (decarboxylating), EC 2.3.1.0
   Malonyl-acyl-carrierprotein- + 10-methyl-undecanoyl-ACP -> CO2 + ACP + 12-methyl-3-oxo-tridecanoyl-ACP  (cytosol)
   Genes: 47715_._155_._peg_._1627 and 47715_._155_._peg_._1632

259. diacylglycerol kinase (n-C16:1), EC 2.7.1.107
   ATP + 1,2-Diacyl-sn-glycerol dihexadec-9-enoyl <-> ADP + 1,2-dihexadec-9-enoyl-sn-glycerol 3-phosphate  (cytosol)
   Genes: 47715_._155_._peg_._680

260. CDP-diacylglycerol synthetase (n-C16:1), EC 2.7.7.41
   CTP + 1,2-dihexadec-9-enoyl-sn-glycerol 3-phosphate <-> PPi + H+ + CDP-1,2-dihexadec-9-enoylglycerol  (cytosol)
   Genes: 47715_._155_._peg_._2385

261. 2-octaprenyl-6-methoxyphenol hydroxylase
   O2 + 2-Octaprenyl-6-methoxyphenol -> H2O + 2-Octaprenyl-6-methoxy-1,4-benzoquinone  (cytosol)

262. Adenosine 3',5'-bisphosphate 3'-phosphohydrolase, EC 3.1.3.7
   H2O + Adenosine 3-5-bisphosphate -> Phosphate + AMP  (cytosol)

263. CDP-glycerol:poly(glycerophosphate) glycerophosphotransferase, EC 2.7.8.12
   45 CDPglycerol + N-Acetyl-beta-D-mannosaminyl-1,4-N-acetyl-D- glucosaminyldiphosphoundecaprenol -> 45 CMP + 45 H+ + Prenol-45n teichoic acid  (cytosol)

264. Poly(glycerol-phosphate) alpha-glucosyltransferase, EC 2.4.1.52
   45 UDP-glucose + Prenol-45n teichoic acid <-> 45 UDP + Prenol-45n teichoic acid-glucose substituted  (cytosol)
   Genes: 47715_._155_._peg_._2114 or 47715_._155_._peg_._2115 or 47715_._155_._peg_._2762 or 47715_._155_._peg_._2763

265. D-alanine-poly(phosphoribitol) ligase, EC 6.1.1.13
   45 ATP + 45 D-Alanine + Prenol-45n teichoic acid -> 45 PPi + 45 AMP + 90 H+ + Prenol-45n teichoic acid-alanine substituted  (cytosol)
   Genes: 47715_._155_._peg_._2609 and 47715_._155_._peg_._2611 and 47715_._155_._peg_._2612

266. isoheptadecanoyl-UDP-glucosyltransferase (monoglucosyl)
   UDP-glucose + 1,2-Diisoheptadecanoyl-sn-glycerol -> UDP + Monoglucosyl-1,2 diisoheptadecanoylglycerol  (cytosol)

267. isoheptadecanoyl-UDP-glucosyltransferase (diglucosyl)
   UDP-glucose + Monoglucosyl-1,2 diisoheptadecanoylglycerol -> UDP + Diglucosyl-1,2 diisoheptadecanoylglycerol  (cytosol)

268. isoheptadecanoyl-lipoteichoic acid synthesis (n=24), linked, unsubstituted, EC 2.7.8.12
   24 CDPglycerol + Diglucosyl-1,2 diisoheptadecanoylglycerol -> 24 CMP + 24 H+ + Isoheptadecanoyllipoteichoic acid (n=24), linked, unsubstituted  (cytosol)

269. isoheptadecanoyl-lipoteichoic acid synthesis (n=24), linked, glucose substituted, EC 2.4.1.52
   24 UDP-glucose + Isoheptadecanoyllipoteichoic acid (n=24), linked, unsubstituted <-> 24 UDP + Isoheptadecanoyllipoteichoic acid (n=24), linked, glucose substituted  (cytosol)
   Genes: 47715_._155_._peg_._2114 or 47715_._155_._peg_._2115 or 47715_._155_._peg_._2762 or 47715_._155_._peg_._2763

270. isoheptadecanoyl-lipoteichoic acid synthesis (n=24), unlinked, D-alanine substituted
   24 ATP + 24 D-Alanine + Isoheptadecanoyllipoteichoic acid (n=24), linked, unsubstituted -> 24 PPi + 24 AMP + 48 H+ + Isoheptadecanoyllipoteichoic acid (n=24), linked, D-alanine substituted  (cytosol)
   Genes: 47715_._155_._peg_._2609

271. isoheptadecanoyl-lipoteichoic acid synthesis (n=24), linked, N-acetylglucosamine substituted, EC 2.7.8.-
   24 UDP-N-acetylglucosamine + Isoheptadecanoyllipoteichoic acid (n=24), linked, unsubstituted -> 24 UDP + Isoheptadecanoyllipoteichoic acid (n=24), linked, N-acetyl-D-glucosamine  (cytosol)

272. TECA4S
   H2O + 30 UDP-glucose + 30 UDP-N-acetyl-D-galactosamine -> 30 UDP + 30 H+ + 30 UMP + tcam  (cytosol)

273. Lysophospholipase L2 (2-acylglycerophosphoethanolamine, n-C18:0), EC 3.1.1.5
   H+ + Glycerophosphoethanolamine + ocdca -> H2O + 2-Acyl-sn-glycero-3-phosphoethanolamine (n-C18:0)  (cytosol)

274. Phospholipase A1 (phosphatidylethanolamine, n-C18:0) (periplasm), EC 3.1.1.32
   H+ + ocdca + 2-Acyl-sn-glycero-3-phosphoethanolamine (n-C18:0) -> H2O + phosphatidylethanolamine dioctadecanoyl  (cytosol)

275. 2-octaprenylphenol hydroxylase
   O2 + 2 2-Octaprenylphenol -> 2 2-Octaprenyl-6-hydroxyphenol  (cytosol)

276. anteisoheptadecanoyl-UDP-glucosyltransferase (monoglucosyl)
   UDP-glucose + 1,2-Dianteisoheptadecanoyl-sn-glycerol -> UDP + Monoglucosyl-1,2 dianteisoheptadecanoylglycerol  (cytosol)

277. anteisoheptadecanoyl-UDP-glucosyltransferase (diglucosyl)
   UDP-glucose + Monoglucosyl-1,2 dianteisoheptadecanoylglycerol -> UDP + Diglucosyl-1,2 dianteisoheptadecanoylglycerol  (cytosol)

278. anteisoheptadecanoyl-lipoteichoic acid synthesis (n=24), linked, unsubstituted, EC 2.7.8.12
   24 CDPglycerol + Diglucosyl-1,2 dianteisoheptadecanoylglycerol -> 24 CMP + 24 H+ + Anteisoheptadecanoyllipoteichoic acid (n=24), linked, unsubstituted  (cytosol)

279. anteisoheptadecanoyl-lipoteichoic acid synthesis (n=24), linked, glucose substituted, EC 2.4.1.52
   24 UDP-glucose + Anteisoheptadecanoyllipoteichoic acid (n=24), linked, unsubstituted <-> 24 UDP + Anteisoheptadecanoyllipoteichoic acid (n=24), linked, glucose substituted  (cytosol)
   Genes: 47715_._155_._peg_._2114 or 47715_._155_._peg_._2115 or 47715_._155_._peg_._2762 or 47715_._155_._peg_._2763

280. anteisoheptadecanoyl-lipoteichoic acid synthesis (n=24), unlinked, D-alanine substituted
   24 ATP + 24 D-Alanine + Anteisoheptadecanoyllipoteichoic acid (n=24), linked, unsubstituted -> 24 PPi + 24 AMP + 48 H+ + Anteisoheptadecanoyllipoteichoic acid (n=24), linked, D-alanine substituted  (cytosol)
   Genes: 47715_._155_._peg_._2609

281. anteisoheptadecanoyl-lipoteichoic acid synthesis (n=24), linked, N-acetylglucosamine substituted, EC 2.7.8.-
   24 UDP-N-acetylglucosamine + Anteisoheptadecanoyllipoteichoic acid (n=24), linked, unsubstituted -> 24 UDP + Anteisoheptadecanoyllipoteichoic acid (n=24), linked, N-acetyl-D-glucosamine  (cytosol)

282. stearoyl-UDP-glucosyltransferase (monoglucosyl)
   UDP-glucose + 1,2-Diacyl-sn-glycerol dioctadecanoyl -> UDP + Monoglucosyl-1,2 distearoylglycerol  (cytosol)

283. stearoyl-UDP-glucosyltransferase (diglucosyl)
   UDP-glucose + Monoglucosyl-1,2 distearoylglycerol -> UDP + Diglucosyl-1,2 distearoylglycerol  (cytosol)

284. stearoyl-lipoteichoic acid synthesis (n=24), linked, unsubstituted, EC 2.7.8.12
   24 CDPglycerol + Diglucosyl-1,2 distearoylglycerol -> 24 CMP + 24 H+ + Stearoyllipoteichoic acid (n=24), linked, unsubstituted  (cytosol)

285. stearoyl-lipoteichoic acid synthesis (n=24), linked, glucose substituted, EC 2.4.1.52
   24 UDP-glucose + Stearoyllipoteichoic acid (n=24), linked, unsubstituted <-> 24 UDP + Stearoyllipoteichoic acid (n=24), linked, glucose substituted  (cytosol)
   Genes: 47715_._155_._peg_._2114 or 47715_._155_._peg_._2115 or 47715_._155_._peg_._2762 or 47715_._155_._peg_._2763

286. stearoyl-lipoteichoic acid synthesis (n=24), unlinked, D-alanine substituted
   24 ATP + 24 D-Alanine + Stearoyllipoteichoic acid (n=24), linked, unsubstituted -> 24 PPi + 24 AMP + 48 H+ + Stearoyllipoteichoic acid (n=24), linked, D-alanine substituted  (cytosol)
   Genes: 47715_._155_._peg_._2609

287. stearoyl-lipoteichoic acid synthesis (n=24), linked, N-acetylglucosamine substituted, EC 2.7.8.-
   24 UDP-N-acetylglucosamine + Stearoyllipoteichoic acid (n=24), linked, unsubstituted -> 24 UDP + Stearoyllipoteichoic acid (n=24), linked, N-acetyl-D-glucosamine  (cytosol)

288. Lysophospholipase L2 (2-acylglycerophosphoglycerol, n-C18:0), EC 3.1.1.5
   H+ + ocdca + Glycerophosphoglycerol -> H2O + 2-Acyl-sn-glycero-3-phosphoglycerol octadecanoyl  (cytosol)

289. Phospholipase A1 (phosphatidylglycerol, n-C18:0) (periplasm), EC 3.1.1.32
   H+ + ocdca + 2-Acyl-sn-glycero-3-phosphoglycerol octadecanoyl -> H2O + Phosphatidylglycerol dioctadecanoyl  (cytosol)

290. stearoyl-cardiolipin synthase
   2 Phosphatidylglycerol dioctadecanoyl -> Glycerol + Stearoylcardiolipin (B. subtilis)  (cytosol)

291. L-Serine hydro-lyase (adding homocysteine), EC 4.2.1.22
   L-Serine + Homocysteine <-> H2O + Cystathionine  (cytosol)
   Genes: 47715_._155_._peg_._265 or 47715_._155_._peg_._265

292. Cystathionine L-homocysteine-lyase (deaminating), EC 4.4.1.8
   H2O + Cystathionine -> NH3 + Pyruvate + Homocysteine  (cytosol)
   Genes: 47715_._155_._peg_._1915

293. Methyltransferase, EC 2.1.1.-
   S-Adenosyl-L-methionine + Tetrahydropteroyltri-L-glutamate -> S-Adenosyl-homocysteine + H+ + 5-Methyltetrahydropteroyltri-L-glutamate  (cytosol)
   Genes: 47715_._155_._peg_._2433

294. S-adenosylmethione:2-demthylmenaquinone methyltransferase (menaquinone 7)
   S-Adenosyl-homocysteine + H+ + Menaquinone 7 -> S-Adenosyl-L-methionine + 2dmmq7  (cytosol)

295. 1,4-dihydroxy-2-naphthoate octaprenyltransferase
   NADH + CO2 + PPi + H+ + 2dmmq7 -> NAD + 1-4-Dihydroxy-2-naphthoate + all-trans-Heptaprenyl diphosphate  (cytosol)

296. biotin-carboxyl-carrier-protein:carbon-dioxide ligase (ADP-forming), EC 6.3.4.14
   ATP + H2CO3 + Holo-[carboxylase] <-> ADP + Phosphate + H+ + Carboxybiotin-carboxyl-carrier protein  (cytosol)
   Genes: 47715_._155_._peg_._1626 and 47715_._155_._peg_._1816

297. Acetyl-CoA:carbon-dioxide ligase (ADP-forming), EC 6.4.1.2
   Acetyl-CoA + Carboxybiotin-carboxyl-carrier protein -> Malonyl-CoA + Holo-[carboxylase]  (cytosol)
   Genes: 47715_._155_._peg_._1814 and 47715_._155_._peg_._1815

298. glycogen synthase (ADPGlc), EC 2.4.1.21
   ADPglucose + glycogen(n-1) <-> ADP + Glycogen  (cytosol)
   Genes: 47715_._155_._peg_._2808

299. 1,4-alpha-glucan-branching enzyme
   Phosphate + Glycogen <-> Glucose-1-phosphate + glycogen(n-1)  (cytosol)
   Genes: 47715_._155_._peg_._2807